One subsystem of Gut microbiome atlas model msp_0133, a genome-scale metabolic model of Coprococcus sp. 2789STDY5608819 / [Clostridium] sp. CAG:264 (metagenomic species pangenome msp_0133): 10 reactions.
The model file names no subsystems; reactions are grouped by the subsystem or pathway that their identifiers have in BiGG, VMH, KEGG or MetaCyc, so a group may be only a fragment of its pathway.

1. L-Leucine:2-oxoglutarate aminotransferase, EC 2.6.1.42, 2.6.1.6, 2.6.1.67
   2-Oxoglutarate + L-Leucine ⇌ L-Glutamate + 4MOP  (cytosol)

2. L-Valine:2-oxoglutarate aminotransferase, EC 2.6.1.42, 2.6.1.6
   2-Oxoglutarate + L-Valine ⇌ L-Glutamate + 3-Methyl-2-oxobutanoate  (cytosol)

3. L-Isoleucine:2-oxoglutarate aminotransferase, EC 2.6.1.42
   2-Oxoglutarate + L-Isoleucine ⇌ L-Glutamate + 3MOP  (cytosol)

4. L-3-Amino-isobutanoate:2-oxoglutarate aminotransferase, EC 2.6.1.22
   2-Oxoglutarate + L-3-Amino-isobutyrate ⇌ L-Glutamate + 3-Oxo-2-methylpropanoate  (cytosol)

5. (S)-Methylmalonate semialdehyde:NAD+ oxidoreductase, EC 1.2.1.3
   H2O + NAD + 3-Oxo-2-methylpropanoate → NADH + 2 H+ + Methylmalonate  (cytosol)

6. Propanoyl-CoA:carbon-dioxide ligase (ADP-forming), EC 6.4.1.3
   ATP + Propionyl-CoA + H2CO3 → ADP + Phosphate + H+ + D-methylmalonyl-CoA  (cytosol)

7. 3-Hydroxyisopentyl-CoA hydro-lyase, EC 4.2.1.17
   3-Hydroxyisovaleryl-CoA → H2O + Dimethylacryloyl-CoA  (cytosol)

8. 3-Methylcrotonoyl-CoA:carbon-dioxide ligase (ADP-forming), EC 6.4.1.4
   ATP + H2CO3 + Dimethylacryloyl-CoA ⇌ ADP + Phosphate + H+ + 3-Methylglutaconyl-CoA  (cytosol)

9. (2S,3S)-3-Hydroxy-2-methylbutanoyl-CoA hydro-liase, EC 4.2.1.17
   2-methyl-3-hydroxy-butyryl-CoA ⇌ H2O + Tiglyl-CoA  (cytosol)

10. (S)-3-Hydroxyisobutyryl-CoA hydro-lyase, EC 4.2.1.17
   H2O + Methacrylyl-CoA ⇌ (S)-3-Hydroxyisobutyryl-CoA  (cytosol)

Subsystem: Valine, leucine and isoleucine degradation